One subsystem of Pseudomonas aeruginosa UCBPP-PA14 (sidrho/Capstone-modeling), a genome-scale metabolic model of Pseudomonas aeruginosa UCBPP-PA14: 8 reactions and 17 genes.

reaction | equation | compartment | EC | gene rule | PMID
4 hydroxyphenylacetate 3 monooxygenase nadh | NADH + O2 + H+ + 4-Hydroxyphenylacetate → H2O + NAD + Homoprotocatechuate | cytosol | 1.14.14.9 | hpaA [PA14_11000] and hpaC [PA14_10990] | -
3 4 dihydroxyphenylacetate 2 3 dioxygenase | O2 + Homoprotocatechuate → H+ + 5-Carboxymethyl-2-hydroxymuconic semialdehyde | cytosol | 1.13.11.15 | hpcB [PA14_10620] | -
4 carboxy 2 hydroxymuconate 6 semialdehyde dehydrogenase | H2O + NAD + 5-Carboxymethyl-2-hydroxymuconic semialdehyde → NADH + 2 H+ + 5-Carboxymethyl-2-hydroxymuconate | cytosol | 1.2.1.45, 1.2.1.60 | hpcC [PA14_10630] | -
3-hydroxyphenylacetate-3-monooxygenase small chain | O2 + FADH2 + 3-Hydroxyphenylacetate → H2O + FAD + H+ + Homoprotocatechuate | cytosol | 1.14.14.9 | hpaA [PA14_11000] and hpaC [PA14_10990] | -
Tyrosine transaminase | 2-Oxoglutarate + L-Tyrosine ⇌ L-Glutamate + p-hydroxyphenylpyruvate | cytosol | 2.6.1.1, 2.6.1.9, 2.6.1.5, 2.6.1.57 | aspC [PA14_62480] or ybdL [PA14_14940] or PA14_10530 or yjiR [PA14_38250] or yfbQ [PA14_27500] or PA14_26590 or dapC [PA14_17030] | -
Homogentisate:oxygen 1,2-oxidoreductase (decyclizing) | O2 + Homogentisate → H+ + 4-Maleylacetoacetate | cytosol | 1.13.11.5 | hmgA [PA14_38510] | -
Maleylacetoacetate isomerase | 4-Maleylacetoacetate ⇌ Fumarylacetoacetate | cytosol | 5.2.1.2 | PA14_43110 or maiA [PA14_38550] or PA14_32650 or PA14_24830 | -
Fumarylacetoacetase | H2O + Fumarylacetoacetate → H+ + Fumarate + Acetoacetate | cytosol | 3.7.1.2 | fahA [PA14_38530] | -

Subsystem: Tyrosine metabolism